One subsystem of KBase model GCF_000007385.1, a genome-scale metabolic model of Xanthomonas oryzae pv. oryzae KACC 10331: 14 reactions and 14 genes.
The model file names no subsystems; reactions are grouped by the subsystem or pathway that their identifiers have in BiGG, VMH, KEGG or MetaCyc, so a group may be only a fragment of its pathway.

1. ATP:D-ribose 5-phosphotransferase, EC 2.7.1.15
   ATP + D-Ribose <-> ADP + H+ + ribose-5-phosphate  (cytosol)
   Genes: XOO_RS18715

2. D-ribose-5-phosphate aldose-ketose-isomerase, EC 5.3.1.6
   ribose-5-phosphate <-> D-Ribulose5-phosphate  (cytosol)
   Genes: XOO_RS05460

3. D-Ribulose-5-phosphate 3-epimerase, EC 5.1.3.1
   D-Ribulose5-phosphate <-> D-Xylulose5-phosphate  (cytosol)
   Genes: XOO_RS20060

4. Sedoheptulose-7-phosphate:D-glyceraldehyde-3-phosphate glycolaldehyde transferase, EC 2.2.1.1
   Glyceraldehyde3-phosphate + Sedoheptulose7-phosphate <-> ribose-5-phosphate + D-Xylulose5-phosphate  (cytosol)
   Genes: XOO_RS05685

5. ATP:D-ribose-5-phosphate diphosphotransferase, EC 2.7.6.1
   ATP + ribose-5-phosphate <-> AMP + H+ + PRPP  (cytosol)
   Genes: XOO_RS17860

6. ATP:2-dehydro-3-deoxy-D-gluconate 6-phosphotransferase, EC 2.7.1.178, 2.7.1.45
   ATP + 2-keto-3-deoxygluconate <-> ADP + H+ + 2-Keto-3-deoxy-6-phosphogluconate  (cytosol)
   Genes: XOO_RS00135

7. sedoheptulose-7-phosphate:D-glyceraldehyde-3-phosphate glyceronetransferase, EC 2.2.1.2
   Glyceraldehyde3-phosphate + Sedoheptulose7-phosphate <-> D-fructose-6-phosphate + D-Erythrose4-phosphate  (cytosol)
   Genes: XOO_RS18105

8. Deoxyribokinase, EC 2.7.1.15
   ADP + H+ + deoxyribose-5-phosphate <-> ATP + Thyminose  (cytosol)
   Genes: XOO_RS18715

9. beta-D-Glucose-6-phosphate:NADP+ 1-oxoreductase, EC 1.1.1.49
   NADP + beta-D-Glucose 6-phosphate <-> NADPH + H+ + 6-phospho-D-glucono-1-5-lactone  (cytosol)
   Genes: XOO_RS02235 and XOO_RS11390

10. 6-Phospho-D-glucono-1,5-lactone lactonohydrolase, EC 3.1.1.31
   H2O + 6-phospho-D-glucono-1-5-lactone -> H+ + 6-Phospho-D-gluconate  (cytosol)
   Genes: XOO_RS11400

11. 6-Phospho-D-gluconate hydro-lyase(2-dehydro-3-deoxy-6-phospho-D-gluconate-forming), EC 4.2.1.12
   6-Phospho-D-gluconate -> H2O + 2-Keto-3-deoxy-6-phosphogluconate  (cytosol)
   Genes: XOO_RS11405

12. 6-Phospho-D-gluconate:NADP+ 2-oxidoreductase (decarboxylating), EC 1.1.1.351, 1.1.1.44
   NADP + 6-Phospho-D-gluconate -> NADPH + CO2 + D-Ribulose5-phosphate  (cytosol)
   Genes: XOO_RS19470

13. ATP:D-Gluconate 6-phosphotransferase, EC 2.7.1.12
   ATP + GLCN <-> ADP + H+ + 6-Phospho-D-gluconate  (cytosol)
   Genes: XOO_RS01575

14. D-Glucono-1,5-lactone lactonohydrolase, EC 3.1.1.17
   H2O + Gluconolactone -> H+ + GLCN  (cytosol)
   Genes: XOO_RS21140

Genes: XOO_RS05460, XOO_RS18715, XOO_RS11405, XOO_RS00135, XOO_RS20060, XOO_RS11400, XOO_RS18105, XOO_RS17860, XOO_RS19470, XOO_RS05685, XOO_RS01575, XOO_RS02235, XOO_RS11390, XOO_RS21140

Subsystem: Pentose phosphate pathway